A KEGG organism pathway
Organism: Agarivorans sp. QJM3NY_29 (Prokaryotes > Bacteria > other Gammaproteobacteria > Agarivorans)
Derived from the reference map by orthology, which does not show that the pathway is active here.
Only part of this genome's gene assignments is listed here.

[Reactions]
  Acetyl-CoA <=> Malonyl-CoA. ATP + Acetyl-CoA + HCO3- <=> ADP + Orthophosphate + Malonyl-CoA (R00742, EC 6.4.1.2). Catalysed by acetyl-CoA carboxylase, biotin carboxylase subunit: accC (ACRRS0_10685); acetyl-CoA carboxylase carboxyl transferase subunit beta: accD (ACRRS0_20460).
  Succinate <=> Fumarate. Quinone + Succinate <=> Hydroquinone + Fumarate (R02164, EC 1.3.5.1). Catalysed by succinate dehydrogenase flavoprotein subunit: sdhA (ACRRS0_20670).
  Oxaloacetate <=> (S)-Malate. (S)-Malate + NAD+ <=> Oxaloacetate + NADH + H+ (R00342, EC 1.1.1.37). Catalysed by malate dehydrogenase: mdh (ACRRS0_11695).
  Succinate <=> Succinyl-CoA. ATP + Succinate + CoA <=> ADP + Orthophosphate + Succinyl-CoA (R00405, EC 6.2.1.5). Catalysed by succinyl-CoA synthetase alpha subunit: sucD (ACRRS0_20645); succinyl-CoA synthetase beta subunit: sucC (ACRRS0_20650).
  Isocitrate <=> cis-Aconitate. Isocitrate <=> cis-Aconitate + H2O (R01900, EC 4.2.1.3). Catalysed by aconitate hydratase 2 / 2-methylisocitrate dehydratase: acnB (ACRRS0_11645).
  cis-Aconitate <=> Citrate. Citrate <=> cis-Aconitate + H2O (R01325, EC 4.2.1.3). Catalysed by aconitate hydratase 2 / 2-methylisocitrate dehydratase: acnB.
  Oxaloacetate + Acetyl-CoA <=> Citrate. Citrate + CoA <=> Acetyl-CoA + H2O + Oxaloacetate (R00351, EC 2.3.3.1). Catalysed by citrate synthase: gltA (ACRRS0_20685).
  3-Phospho-D-glyceroyl phosphate <=> D-Glyceraldehyde 3-phosphate. D-Glyceraldehyde 3-phosphate + Orthophosphate + NAD+ <=> 3-Phospho-D-glyceroyl phosphate + NADH + H+ (R01061, EC 1.2.1.12). Catalysed by glyceraldehyde 3-phosphate dehydrogenase (phosphorylating): gap (ACRRS0_19545).
  D-Glyceraldehyde 3-phosphate + Glycerone phosphate <=> D-Fructose 1,6-bisphosphate. D-Fructose 1,6-bisphosphate <=> Glycerone phosphate + D-Glyceraldehyde 3-phosphate (R01068, EC 4.1.2.13). Catalysed by fructose-bisphosphate aldolase, class II: fbaA (ACRRS0_12225).
  D-Erythrose 4-phosphate + Glycerone phosphate <=> Sedoheptulose 1,7-bisphosphate. Sedoheptulose 1,7-bisphosphate <=> Glycerone phosphate + D-Erythrose 4-phosphate (R01829, EC 4.1.2.13). Catalysed by fructose-bisphosphate aldolase, class II: fbaA.
  D-Ribose 5-phosphate <=> D-Ribulose 5-phosphate (R01056, EC 5.3.1.6). Catalysed by ribose 5-phosphate isomerase A: rpiA (ACRRS0_12320).
  2-Phospho-D-glycerate <=> Phosphoenolpyruvate. 2-Phospho-D-glycerate <=> Phosphoenolpyruvate + H2O (R00658, EC 4.2.1.11). Catalysed by enolase 1/2/3: eno (ACRRS0_15835).
  (2R)-3-Sulfolactate <=> 3-Sulfopyruvate. (2R)-3-Sulfolactate + NAD+ <=> 3-Sulfopyruvate + NADH + H+ (R07136, EC 1.1.1.37). Catalysed by malate dehydrogenase: mdh.
  Oxaloacetate <=> Phosphoenolpyruvate. ATP + Oxaloacetate <=> ADP + Phosphoenolpyruvate + CO2 (R00341, EC 4.1.1.49). Catalysed by phosphoenolpyruvate carboxykinase (ATP): pckA (ACRRS0_09490).
  Sulfate <=> Adenylyl sulfate. ATP + Sulfate <=> Diphosphate + Adenylyl sulfate (R00529, EC 2.7.7.4). Catalysed by sulfate adenylyltransferase subunit 2: cysD (ACRRS0_21590).
  Sulfite <=> Hydrogen sulfide. Hydrogen sulfide + 3 NADP+ + 3 H2O <=> Sulfite + 3 NADPH + 3 H+ (R00858, EC 1.8.1.2). Catalysed by sulfite reductase (NADPH) hemoprotein beta-component: cysI (ACRRS0_03775).
  2-Methylcitrate <=> 2-Methyl-trans-aconitate. 2-Methylcitrate <=> 2-Methyl-trans-aconitate + H2O (R11263, EC 4.2.1.117). Catalysed by 2-methylcitrate dehydratase (2-methyl-trans-aconitate forming): acnD (ACRRS0_07040).
  (Z)-But-2-ene-1,2,3-tricarboxylate <=> (2S,3R)-3-Hydroxybutane-1,2,3-tricarboxylate. (2S,3R)-3-Hydroxybutane-1,2,3-tricarboxylate <=> (Z)-But-2-ene-1,2,3-tricarboxylate + H2O (R04425, EC 4.2.1.99). Catalysed by aconitate hydratase 2 / 2-methylisocitrate dehydratase: acnB.
  Acetaldehyde <=> Acetate. Acetaldehyde + NADP+ + H2O <=> Acetate + NADPH + H+ (R00711, EC 1.2.1.-). Catalysed by aldehyde dehydrogenase: exaC (ACRRS0_18650).
  Acetylene <=> Ethylene. Acetylene + Reduced ferredoxin + 2 H+ + ATP + H2O <=> Ethylene + Oxidized ferredoxin + ADP + Orthophosphate (R05496, EC 1.18.6.1). Catalysed by nitrogenase iron protein NifH: nifH (ACRRS0_20105).
  Pyruvate <=> Acetyl-CoA. Pyruvate + CoA + NAD+ <=> Acetyl-CoA + CO2 + NADH + H+ (R00209, EC 1.2.1.104). Catalysed by dihydrolipoyl dehydrogenase: lpdA (ACRRS0_11635).
  Pyruvate <=> Acetyl-CoA. Acetyl-CoA + Formate <=> CoA + Pyruvate (R00212, EC 2.3.1.54). Catalysed by formate C-acetyltransferase: pflB (ACRRS0_14630).
  2-Oxoglutarate <=> Succinyl-CoA. 2-Oxoglutarate + CoA + NAD+ <=> Succinyl-CoA + CO2 + NADH + H+ (R08549, EC 1.2.1.105). Catalysed by dihydrolipoyl dehydrogenase: lpdA.
  Isocitrate <=> Glyoxylate. Isocitrate <=> Succinate + Glyoxylate (R00479, EC 4.1.3.1). Catalysed by isocitrate/methylisocitrate lyase: aceA (ACRRS0_21910).
  2-Dehydro-3-deoxy-D-gluconate <=> (4S)-4,6-Dihydroxy-2,5-dioxohexanoate. 2-Dehydro-3-deoxy-D-gluconate + NAD+ <=> (4S)-4,6-Dihydroxy-2,5-dioxohexanoate + NADH + H+ (R01542, EC 1.1.1.127). Catalysed by 2-dehydro-3-deoxy-D-gluconate 5-dehydrogenase: kduD (ACRRS0_03910), kduD (ACRRS0_04060).
  Urea <=> HCO3- + Ammonia. Urea + 2 H2O <=> HCO3- + 2 Ammonia (R13420, EC 3.5.1.5). Catalysed by urease subunit gamma: ureA (ACRRS0_08655).
  Ammonia <=> L-Glutamine. ATP + L-Glutamate + Ammonia <=> ADP + Orthophosphate + L-Glutamine (R00253, EC 6.3.1.2). Catalysed by glutamine synthetase: glnA (ACRRS0_05995).
  Nitrogen <=> Ammonia. 16 ATP + Nitrogen + 8 Reduced ferredoxin + 8 H+ + 16 H2O <=> 16 Orthophosphate + 16 ADP + 8 Oxidized ferredoxin + 2 Ammonia + Hydrogen (R05185, EC 1.18.6.1). Catalysed by nitrogenase iron protein NifH: nifH.
  D-Fructose 1-phosphate <=> Glycerone phosphate. D-Fructose 1-phosphate <=> Glycerone phosphate + D-Glyceraldehyde (R02568, EC 4.1.2.13). Catalysed by fructose-bisphosphate aldolase, class II: fbaA.
  Butanoyl-CoA <=> Crotonoyl-CoA. Butanoyl-CoA + NAD+ <=> Crotonoyl-CoA + NADH + H+ (R01171, EC 1.3.1.44). Catalysed by enoyl-[acyl-carrier protein] reductase / trans-2-enoyl-CoA reductase (NAD+): fabV (ACRRS0_20845).

[Other genes on the map]
  prpB (ACRRS0_07030): methylisocitrate lyase [K03417; EC 4.1.3.30]

This pathway is Microbial metabolism in diverse environments - Agarivorans sp. QJM3NY_29.
KEGG pathway agaq01120
Class: Pathway map
